One subsystem of Model Exported from COBRA Toolbox (hongzhonglu/yeast_GEM_multi_omics_analysis), a genome-scale metabolic model of Saccharomyces cerevisiae S288C: 4 reactions and 3 genes.

1. aldehyde dehydrogenase (3-aminopropanal, NAD)
   3-aminopropanal + H2O + NAD -> beta-alanine + 2 H+ + NADH  (cytoplasm)
   Genes: HFD1 [YMR110C] or ALD3 [YMR169C] or ALD2 [YMR170C]

2. beta-alanine:2-oxoglutarate aminotransferase
   2-oxoglutarate + beta-alanine <-> L-glutamate + 3-oxopropanoate  (cytoplasm)
   Note: metabolites observed in metabolomics data (PR #156)

3. 3-Oxopropanoate:NAD+ oxidoreductase (decarboxylating, CoA-acetylating)
   CoA + NAD + 3-oxopropanoate -> acetyl-CoA + CO2 + NADH  (cytoplasm)
   Note: metabolites observed in metabolomics data (PR #156)

4. 3-Oxopropanoate:NADP+ oxidoreductase (decarboxylating, CoA-acetylating)
   CoA + NADP(+) + 3-oxopropanoate -> acetyl-CoA + CO2 + NADPH  (cytoplasm)
   Note: metabolites observed in metabolomics data (PR #156)

Genes: HFD1, ALD3, ALD2

Subsystem: Beta-alanine metabolism